# Carbon metabolism - Anaplasma marginale Gypsy Plains
KEGG pathway amp01200
Organism: Anaplasma marginale Gypsy Plains (Prokaryotes > Bacteria > Alphaproteobacteria > Anaplasma)
Projected from a reference pathway through KEGG orthologs, so not all of it need apply to this organism.
Class: Pathway map

CAM (Crassulacean acid metabolism), light (module M00169, complete in this genome):
Step 1: (S)-Malate <=> Pyruvate + CO2. (S)-Malate + NADP+ <=> Pyruvate + CO2 + NADPH + H+ (R00216, EC 1.1.1.40). Catalysed by malate dehydrogenase (oxaloacetate-decarboxylating)(NADP+): U128_00100.
Step 2: Pyruvate => Phosphoenolpyruvate. ATP + Pyruvate + Orthophosphate <=> AMP + Phosphoenolpyruvate + Diphosphate (R00206, EC 2.7.9.1). Catalysed by pyruvate, orthophosphate dikinase: U128_00715.

Reductive pentose phosphate cycle (Calvin cycle) (module M00165, partly present):
Step 1: CO2 + D-Ribulose 1,5-bisphosphate => 3-Phospho-D-glycerate. Reaction R00024. No gene is listed for this step.
Step 2: 3-Phospho-D-glycerate <=> 3-Phospho-D-glyceroyl phosphate. ATP + 3-Phospho-D-glycerate <=> ADP + 3-Phospho-D-glyceroyl phosphate (R01512, EC 2.7.2.3). Catalysed by phosphoglycerate kinase: U128_05200.
Step 3: 3-Phospho-D-glyceroyl phosphate <=> D-Glyceraldehyde 3-phosphate. Reaction R01061 or R01063. No gene is listed for this step.
Step 4: D-Glyceraldehyde 3-phosphate <=> Glycerone phosphate (R01015, EC 5.3.1.1). Catalysed by triosephosphate isomerase (TIM): U128_02160.
Step 5: D-Glyceraldehyde 3-phosphate + Glycerone phosphate <=> D-Fructose 1,6-bisphosphate. D-Fructose 1,6-bisphosphate <=> Glycerone phosphate + D-Glyceraldehyde 3-phosphate (R01068, EC 4.1.2.13). Catalysed by fructose-bisphosphate aldolase, class I: U128_04645.
Step 6: D-Fructose 1,6-bisphosphate => D-Fructose 6-phosphate. D-Fructose 1,6-bisphosphate + H2O <=> D-Fructose 6-phosphate + Orthophosphate (R00762, EC 3.1.3.11). Catalysed by fructose-1,6-bisphosphatase II: glpX (U128_03820).
Step 7: D-Fructose 6-phosphate + D-Glyceraldehyde 3-phosphate <=> D-Erythrose 4-phosphate + D-Xylulose 5-phosphate. Reaction R01067. No gene is listed for this step.
Step 8: D-Erythrose 4-phosphate + Glycerone phosphate => Sedoheptulose 1,7-bisphosphate. Sedoheptulose 1,7-bisphosphate <=> Glycerone phosphate + D-Erythrose 4-phosphate (R01829, EC 4.1.2.13). Catalysed by fructose-bisphosphate aldolase, class I: U128_04645.
Step 9: From the product of step 7: D-Erythrose 4-phosphate + D-Fructose 6-phosphate <=> Sedoheptulose 7-phosphate + D-Glyceraldehyde 3-phosphate. Sedoheptulose 7-phosphate + D-Glyceraldehyde 3-phosphate <=> D-Erythrose 4-phosphate + D-Fructose 6-phosphate (R08575, EC 2.2.1.2). Catalysed by transaldolase: U128_02555.
Step 10: From the product of step 8: Sedoheptulose 1,7-bisphosphate => Sedoheptulose 7-phosphate. Reaction R01845. No gene is listed for this step.
Step 11: Sedoheptulose 7-phosphate + D-Glyceraldehyde 3-phosphate <=> D-Ribose 5-phosphate + D-Xylulose 5-phosphate. Reaction R01641. No gene is listed for this step.
Step 12: D-Ribose 5-phosphate <=> D-Ribulose 5-phosphate (R01056, EC 5.3.1.6). Catalysed by ribose 5-phosphate isomerase B: U128_02200.
Step 13: From the product of step 11: D-Xylulose 5-phosphate <=> D-Ribulose 5-phosphate. D-Ribulose 5-phosphate <=> D-Xylulose 5-phosphate (R01529, EC 5.1.3.1). Catalysed by ribulose-phosphate 3-epimerase: U128_04725.
Step 14: D-Ribulose 5-phosphate => D-Ribulose 1,5-bisphosphate. Reaction R01523. No gene is listed for this step.

Citrate cycle (TCA cycle, Krebs cycle) (module M00009, partly present):
Step 1: Acetyl-CoA + Oxaloacetate <=> Citrate. Reaction R00351. No gene is listed for this step.
Step 2: Citrate => Isocitrate. Citrate <=> cis-Aconitate + H2O (R01325, EC 4.2.1.3). Catalysed by aconitate hydratase A / 2-methylisocitrate dehydratase: acnA (U128_04055). Then: Isocitrate <=> cis-Aconitate + H2O (R01900, EC 4.2.1.3). Catalysed by aconitate hydratase A / 2-methylisocitrate dehydratase: acnA. Alternatively: Citrate <=> Isocitrate (R01324, EC 4.2.1.3). Catalysed by aconitate hydratase A / 2-methylisocitrate dehydratase: acnA.
Step 3: Isocitrate => 2-Oxoglutarate. Isocitrate + NADP+ <=> Oxalosuccinate + NADPH + H+ (R01899, EC 1.1.1.42). Catalysed by isocitrate dehydrogenase: U128_04420. Then: Oxalosuccinate <=> 2-Oxoglutarate + CO2 (R00268, EC 1.1.1.42). Catalysed by isocitrate dehydrogenase: U128_04420. Alternatively: Isocitrate + NADP+ <=> 2-Oxoglutarate + CO2 + NADPH + H+ (R00267, EC 1.1.1.42). Catalysed by isocitrate dehydrogenase: U128_04420.
Step 4: 2-Oxoglutarate + Enzyme N6-(lipoyl)lysine => [Dihydrolipoyllysine-residue succinyltransferase] S-succinyldihydrolipoyllysine. Reaction R00621 then R03316 or R01700. No gene is listed for this step.
Step 5: [Dihydrolipoyllysine-residue succinyltransferase] S-succinyldihydrolipoyllysine => Succinyl-CoA + Enzyme N6-(dihydrolipoyl)lysine. Succinyl-CoA + Enzyme N6-(dihydrolipoyl)lysine <=> CoA + [Dihydrolipoyllysine-residue succinyltransferase] S-succinyldihydrolipoyllysine (R02570, EC 2.3.1.61). Catalysed by 2-oxoglutarate dehydrogenase E2 component (dihydrolipoamide succinyltransferase): U128_04230.
Step 6: Enzyme N6-(dihydrolipoyl)lysine => Enzyme N6-(lipoyl)lysine. Enzyme N6-(dihydrolipoyl)lysine + NAD+ <=> Enzyme N6-(lipoyl)lysine + NADH + H+ (R07618, EC 1.8.1.4). Catalysed by dihydrolipoyl dehydrogenase: U128_00785, U128_03080.
Step 7: Succinyl-CoA <=> Succinate. ATP + Succinate + CoA <=> ADP + Orthophosphate + Succinyl-CoA (R00405, EC 6.2.1.5). Catalysed by succinyl-CoA synthetase alpha subunit: U128_00835; succinyl-CoA synthetase beta subunit: sucC (U128_00840).
Step 8: Succinate <=> Fumarate. Quinone + Succinate <=> Hydroquinone + Fumarate (R02164, EC 1.3.5.1). Catalysed by succinate dehydrogenase flavoprotein subunit: U128_00615; succinate dehydrogenase iron-sulfur subunit: sdhB (U128_00620); succinate dehydrogenase cytochrome b subunit: U128_01090; succinate dehydrogenase membrane anchor subunit: U128_01095.
Step 9: Fumarate <=> (S)-Malate. (S)-Malate <=> Fumarate + H2O (R01082, EC 4.2.1.2). Catalysed by fumarate hydratase, class II: fumC (U128_03710).
Step 10: (S)-Malate <=> Oxaloacetate. (S)-Malate + NAD+ <=> Oxaloacetate + NADH + H+ (R00342, EC 1.1.1.37). Catalysed by malate dehydrogenase: U128_02185.

Glycolysis, core module involving three-carbon compounds (module M00002, partly present):
Step 1: Glycerone phosphate <=> D-Glyceraldehyde 3-phosphate. Reaction R01015 (U128_02160), as in step 4 of module M00165.
Step 2: D-Glyceraldehyde 3-phosphate <=> 3-Phospho-D-glyceroyl phosphate. Reaction R01061 or R01063. No gene is listed for this step.
Step 3: 3-Phospho-D-glyceroyl phosphate <=> 3-Phospho-D-glycerate. Reaction R01512 (U128_05200), as in step 2 of module M00165.
Step 4: 3-Phospho-D-glycerate <=> 2-Phospho-D-glycerate. 2-Phospho-D-glycerate <=> 3-Phospho-D-glycerate (R01518, EC 5.4.2.12). Catalysed by 2,3-bisphosphoglycerate-independent phosphoglycerate mutase: U128_03095.
Step 5: 2-Phospho-D-glycerate <=> Phosphoenolpyruvate. 2-Phospho-D-glycerate <=> Phosphoenolpyruvate + H2O (R00658, EC 4.2.1.11). Catalysed by enolase 1/2/3: eno (U128_02330).
Step 6: Phosphoenolpyruvate => Pyruvate. Reaction R00200. No gene is listed for this step.

Further reactions:
Propanoyl-CoA => (S)-Methylmalonyl-CoA. ATP + Propanoyl-CoA + HCO3- <=> ADP + Orthophosphate + (S)-Methylmalonyl-CoA (R01859, EC 6.4.1.3). Catalysed by propionyl-CoA carboxylase alpha subunit: U128_03195; propionyl-CoA carboxylase beta subunit: U128_02960.
Glycine => L-Serine. 5,10-Methylenetetrahydrofolate + Glycine + H2O <=> Tetrahydrofolate + L-Serine (R00945, EC 2.1.2.1). Catalysed by glycine hydroxymethyltransferase: U128_00600.
Glycine => Ammonia. Glycine + Tetrahydrofolate + NAD+ <=> 5,10-Methylenetetrahydrofolate + Ammonia + CO2 + NADH + H+ (R01221, EC 1.4.1.27). Catalysed by dihydrolipoyl dehydrogenase: U128_00785, U128_03080.
10-Formyltetrahydrofolate => 5,10-Methenyltetrahydrofolate. 5,10-Methenyltetrahydrofolate + H2O <=> 10-Formyltetrahydrofolate + H+ (R01655, EC 3.5.4.9). Catalysed by methylenetetrahydrofolate dehydrogenase (NADP+) / methenyltetrahydrofolate cyclohydrolase: U128_00660.
5,10-Methenyltetrahydrofolate => 5,10-Methylenetetrahydrofolate. 5,10-Methylenetetrahydrofolate + NADP+ <=> 5,10-Methenyltetrahydrofolate + NADPH (R01220, EC 1.5.1.5). Catalysed by methylenetetrahydrofolate dehydrogenase (NADP+) / methenyltetrahydrofolate cyclohydrolase: U128_00660.
Dihydrolipoylprotein => Lipoylprotein. Dihydrolipoylprotein + NAD+ <=> Lipoylprotein + NADH + H+ (R03815, EC 1.8.1.4). Catalysed by dihydrolipoyl dehydrogenase: U128_00785, U128_03080.
D-Ribose 5-phosphate <=> 5-Phospho-alpha-D-ribose 1-diphosphate. ATP + D-Ribose 5-phosphate <=> AMP + 5-Phospho-alpha-D-ribose 1-diphosphate (R01049, EC 2.7.6.1). Catalysed by ribose-phosphate pyrophosphokinase: U128_04045.
(Z)-But-2-ene-1,2,3-tricarboxylate <=> (2S,3R)-3-Hydroxybutane-1,2,3-tricarboxylate. (2S,3R)-3-Hydroxybutane-1,2,3-tricarboxylate <=> (Z)-But-2-ene-1,2,3-tricarboxylate + H2O (R04425, EC 4.2.1.99). Catalysed by aconitate hydratase A / 2-methylisocitrate dehydratase: acnA.
Pyruvate => Acetyl-CoA. Pyruvate + CoA + NAD+ <=> Acetyl-CoA + CO2 + NADH + H+ (R00209, EC 1.2.1.104). Catalysed by pyruvate dehydrogenase E1 component subunit alpha: U128_00370; pyruvate dehydrogenase E1 component subunit beta: U128_05300; dihydrolipoyl dehydrogenase: U128_00785, U128_03080; pyruvate dehydrogenase E2 component (dihydrolipoyllysine-residue acetyltransferase): U128_04640.
2-Oxoglutarate => Succinyl-CoA. 2-Oxoglutarate + CoA + NAD+ <=> Succinyl-CoA + CO2 + NADH + H+ (R08549, EC 1.2.1.105). Catalysed by dihydrolipoyl dehydrogenase: U128_00785, U128_03080; 2-oxoglutarate dehydrogenase E2 component (dihydrolipoamide succinyltransferase): U128_04230.

Modules complete in this genome:
PRPP biosynthesis, ribose-5P => PRPP (M00005)
Pyruvate oxidation, pyruvate => acetyl-CoA (M00307)
CAM (Crassulacean acid metabolism), light (M00169)
